Cyanoamino acid metabolism in Enterobacter sp. 638
Subsystem of Enterobacter_3 (cgj-tang/MAMBO_MCMC_run), a genome-scale metabolic model of Enterobacter sp. 638. It holds 3 reactions and 5 genes.
The model file names no subsystems; reactions are grouped by the subsystem or pathway that their identifiers have in BiGG, VMH, KEGG or MetaCyc, so a group may be only a fragment of its pathway.

1. (5-Glutamyl)-peptide:amino-acid 5-glutamyltransferase, EC 2.3.2.2
   L-Glutamate + L-3-Cyanoalanine <=> H2O + gamma-Glutamyl-beta-cyanoalanine  (cytosol_0)
   Genes: (fig|399742.10.peg.889) or (fig|399742.10.peg.4012)

2. formamide hydro lyase cyanide forming, EC 2.7.1.59, 4.2.1.66, 5.1.3.8
   Formamide <=> H2O + HCN  (cytosol_0)
   Genes: fig|399742.10.peg.3704

3. (Z)-phenylacetaldehyde-oxime hydro-lyase, EC 4.99.1.7
   (Z)-Phenylacetaldehyde oxime <=> H2O + Benzyl cyanide  (cytosol_0)
   Genes: (fig|399742.10.peg.2506) or (fig|399742.10.peg.383)

Genes: fig|399742.10.peg.889, fig|399742.10.peg.4012, fig|399742.10.peg.3704, fig|399742.10.peg.2506, fig|399742.10.peg.383